palmitate biosynthesis II (type II fatty acid synthase) in an organism or community that the file does not name
Subsystem of 1_base (AuReMe/MeneVal), a genome-scale metabolic model of an organism or community that the file does not name. It holds 29 reactions and 8 genes.

- laurate + CoA + ATP → lauroyl-CoA + diphosphate + AMP in the cytosol. Long-chain-fatty-acid--CoA ligase, encoded by (c2209) or (c3109).
- an acetoacetyl-[acp] + NADPH + H+ → a (3R)-3-hydroxybutanoyl-[acp] + NADP+ in the cytosol. acetoacetyl-[acyl-carrier protein] reductase, encoded by c1187.
- a (3R)-3-hydroxybutanoyl-[acp] → H2O + a (2E)-but-2-enoyl-[acp] in the cytosol. (3R)-3-hydroxybutanoyl-[acyl-carrier-protein] hydratase, encoded by c1090.
- a (2E)-but-2-enoyl-[acp] + NADH + H+ → a butanoyl-[acp] + NAD+ in the cytosol. crotonyl-[acp] reductase, encoded by c1759.
- a butanoyl-[acp] + a malonyl-[acp] + H+ → a 3-oxohexanoyl-[acp] + CO2 + a soluble [acyl-carrier protein] in the cytosol. 3-oxo-hexanoyl-[acyl-carrier protein] synthase, encoded by (c2869) or (c1360) or (c1365).
- a 3-oxohexanoyl-[acp] + H+ + NADPH → a (3R)-3-hydroxyhexanoyl-[acp] + NADP+ in the cytosol. 3-hydroxyhexanoyl-[acyl-carrier protein] reductase, encoded by c1187.
- a (3R)-3-hydroxyhexanoyl-[acp] → a (2E)-hex-2-enoyl-[acp] + H2O in the cytosol. 3-hydroxydecanoyl-[acyl-carrier-protein] dehydratase, encoded by c1090.
- a (2E)-hex-2-enoyl-[acp] + H+ + NADH → a hexanoyl-[acp] + NAD+ in the cytosol. trans hex-2-enoyl-[acp]-reductase, encoded by c1759.
- a hexanoyl-[acp] + H+ + a malonyl-[acp] → a 3-oxooctanoyl-[acp] + CO2 + a soluble [acyl-carrier protein] in the cytosol. 3-oxo-octanoyl-[acyl-carrier protein] synthase, encoded by (c1365) or (c2869) or (c1360).
- a 3-oxooctanoyl-[acp] + H+ + NADPH → a (3R)-3-hydroxyoctanoyl-[acp] + NADP+ in the cytosol. 3-oxo-octanoyl-[acyl-carrier protein] reductase, encoded by c1187.
- a (3R)-3-hydroxyoctanoyl-[acp] → a (2E)-oct-2-enoyl-[acp] + H2O in the cytosol. 3-hydroxydecanoyl-[acyl-carrier-protein] dehydratase, encoded by c1090.
- NADH + H+ + a (2E)-oct-2-enoyl-[acp] → an octanoyl-[acp] + NAD+ in the cytosol. trans oct-2-enoyl-[acp] reductase, encoded by c1759.
- a malonyl-[acp] + H+ + an octanoyl-[acp] → a 3-oxodecanoyl-[acp] + a soluble [acyl-carrier protein] + CO2 in the cytosol. 3-oxo-decanoyl-[acyl-carrier protein] synthase, encoded by (c1365) or (c2869) or (c1360).
- a 3-oxodecanoyl-[acp] + NADPH + H+ → a (3R)-3-hydroxydecanoyl-[acp] + NADP+ in the cytosol. 3-oxo-decanoyl-[acyl-carrier protein] reductase, encoded by c1187.
- a (3R)-3-hydroxydecanoyl-[acp] → a (2E)-dec-2-enoyl-[acp] + H2O in the cytosol. 3-hydroxydecanoyl-[acyl-carrier-protein] dehydratase, encoded by c1090.
- NADH + a (2E)-dec-2-enoyl-[acp] + H+ → NAD+ + a decanoyl-[acyl-carrier protein] in the cytosol. trans-Δ2-decenoyl-[acp]-reductase, encoded by c1759.
- a decanoyl-[acyl-carrier protein] + a malonyl-[acp] + H+ → a 3-oxododecanoyl-[acp] + CO2 + a soluble [acyl-carrier protein] in the cytosol. 3-oxo-dodecanoyl-[acyl-carrier protein] synthase, encoded by (c2869) or (c1360) or (c1365).
- a 3-oxododecanoyl-[acp] + NADPH + H+ → a (3R)-3-hydroxydodecanoyl-[acp] + NADP+ in the cytosol. 3-oxo-dodecanoyl-[acyl-carrier protein] reductase, encoded by c1187.
- a (3R)-3-hydroxydodecanoyl-[acp] → a (2E)-dodec-2-enoyl-[acp] + H2O in the cytosol. 3-hydroxydecanoyl-[acyl-carrier-protein] dehydratase, encoded by c1090.
- a (2E)-dodec-2-enoyl-[acp] + NADH + H+ → a dodecanoyl-[acp] + NAD+ in the cytosol. trans dodec-2-enoyl-[acp] reductase, encoded by c1759.
- H+ + a dodecanoyl-[acp] + a malonyl-[acp] → a 3-oxotetradecanoyl-[acp] + CO2 + a soluble [acyl-carrier protein] in the cytosol. 3-oxoacyl-[acyl-carrier-protein] synthase I, encoded by (c1360) or (c1365) or (c2869).
- a 3-oxotetradecanoyl-[acp] + NADPH + H+ → a (3R)-3-hydroxytetradecanoyl-[acp] + NADP+ in the cytosol. 3-oxo-meristoyl-[acyl-carrier protein] reductase, encoded by c1187.
- a (3R)-3-hydroxytetradecanoyl-[acp] → a (2E)-tetradec-2-enoyl-[acp] + H2O in the cytosol. 3-hydroxydecanoyl-[acyl-carrier-protein] dehydratase, encoded by c1090.
- a (2E)-tetradec-2-enoyl-[acp] + NADH + H+ → a myristoyl-[acp] + NAD+ in the cytosol. trans tetradec-2-enoyl-[acp] reductase, encoded by c1759.
- a myristoyl-[acp] + a malonyl-[acp] + H+ → a 3-oxohexadecanoyl-[acp] + CO2 + a soluble [acyl-carrier protein] in the cytosol. 3-oxo-palmitoyl-[acyl-carrier protein] synthase, encoded by (c2869) or (c1360) or (c1365).
- NADPH + a 3-oxohexadecanoyl-[acp] + H+ → a (3R)-3-hydroxyhexadecanoyl-[acp] + NADP+ in the cytosol. 3-oxo-palmitoyl-[acyl-carrier protein] reductase, encoded by c1187.
- a (3R)-3-hydroxyhexadecanoyl-[acp] → H2O + a (2E)-hexadec-2-enoyl-[acp] in the cytosol. 3-hydroxydecanoyl-[acyl-carrier-protein] dehydratase, encoded by c1090.
- a (2E)-hexadec-2-enoyl-[acp] + NADH + H+ → a palmitoyl-[acp] + NAD+ in the cytosol. trans hexadecenoyl-[acp] reductase, encoded by c1759.
- palmitate + CoA + ATP → diphosphate + AMP + palmitoyl-CoA in the cytosol. Long-chain-fatty-acid--CoA ligase, encoded by (c2209) or (c3109).

Genes: c1090, c2209, c3109, c1187, c2869, c1360, c1365, c1759